C_beijerinckii_791 (DriesClose/Validation-PaRMMoSaHN): ethanolamine utilization
Organism: an organism or community that the file does not name
21 reactions and 14 genes.

1. ATP:acetate phosphotransferase (rxn00225_c0), EC 2.7.2.1
   ATP + Acetate ⇌ ADP + Acetylphosphate  (cytosol)
   Genes: HFBJIN_06555
   KEGG R00315; MetaNetX MNXR95269

2. acetyl-CoA:phosphate acetyltransferase (rxn00173_c0), EC 2.3.1.8
   Phosphate + Acetyl-CoA ⇌ CoA + Acetylphosphate  (cytosol)
   Genes: HFBJIN_06550
   KEGG R00230; MetaNetX MNXR103319

3. Ethanol:NAD+ oxidoreductase (rxn00543_c0), EC 1.1.1.1
   NAD + Ethanol ⇌ H+ + NADH + Acetaldehyde  (cytosol)
   Genes: HFBJIN_01535 or HFBJIN_08115
   KEGG R00754; MetaNetX MNXR95725

4. acetaldehyde:NAD+ oxidoreductase (CoA-acetylating) (rxn00171_c0), EC 1.2.1.10
   NAD + CoA + Acetaldehyde ⇌ H+ + NADH + Acetyl-CoA  (cytosol)
   Genes: HFBJIN_19615
   KEGG R00228; MetaNetX MNXR95210

5. Glycerol:NAD+ oxidoreductase (rxn00763_c0), EC 1.1.1.1
   NAD + Glycerol ⇌ H+ + NADH + D-Glyceraldehyde  (cytosol)
   Genes: HFBJIN_01535 or HFBJIN_08115 or HFBJIN_18060 or HFBJIN_19080
   KEGG R01036; MetaNetX MNXR95709

6. butanal:NAD+ oxidoreductase (CoA-acylating) (rxn00869_c0), EC 1.2.1.57
   NAD + CoA + Butanal ⇌ H+ + NADH + Butyryl-CoA  (cytosol)
   Genes: HFBJIN_01535 or HFBJIN_19615
   KEGG R01172; MetaNetX MNXR96320

7. Retinol:NAD+ oxidoreductase (rxn01530_c0), EC 1.1.1.1
   NAD + Retinol ⇌ H+ + NADH + Retinal  (cytosol)
   Genes: HFBJIN_01535 or HFBJIN_08115 or HFBJIN_17920
   KEGG R02124; MetaNetX MNXR103439

8. Propane-1,3-diol:NAD+ 1-oxidoreductase (rxn01710_c0), EC 1.1.1.1
   H+ + NADH + Propanal ⇌ NAD + Optal  (cytosol)
   Genes: HFBJIN_01535 or HFBJIN_08115 or HFBJIN_08875 or HFBJIN_10030 or HFBJIN_11365 or HFBJIN_12605 or HFBJIN_22385 or HFBJIN_23140
   KEGG R02377; MetaNetX MNXR95727

9. Phenylethylalcohol:NAD+ oxidoreductase (rxn01902_c0), EC 1.1.1.1
   NAD + 2-phenylethanol ⇌ H+ + NADH + alpha-Tolualdehyde  (cytosol)
   Genes: HFBJIN_01535 or HFBJIN_08115
   KEGG R02611; MetaNetX MNXR95722

10. 4-Hydroxyphenylethanol:NAD+ oxidoreductase (rxn02996_c0), EC 1.1.1.1
   NAD + Tyrosol ⇌ H+ + NADH + 4-Hydroxyphenylacetaldehyde  (cytosol)
   Genes: HFBJIN_01535 or HFBJIN_08115
   KEGG R04304; MetaNetX MNXR108795

11. rxn03282 (rxn03282_c0), EC 1.1.1.1
   NAD + 5beta-Cholestane-3alpha,7alpha,26-triol ⇌ H+ + NADH + 3alpha,7alpha-Dihydroxy-5beta-cholestan-26-al  (cytosol)
   Genes: HFBJIN_01535 or HFBJIN_08115
   KEGG R04805; MetaNetX MNXR109129

12. 3,4-Dihydroxyphenylethyleneglycol:NAD+ oxidoreductase (rxn03333_c0), EC 1.1.1.1
   NAD + 3,4-Dihydroxyphenylethyleneglycol ⇌ H+ + NADH + 3,4-Dihydroxymandelaldehyde  (cytosol)
   Genes: HFBJIN_01535 or HFBJIN_08115
   KEGG R04880; MetaNetX MNXR94833

13. 3-Methylbutanol:NAD(P) oxidoreductase (rxn03955_c0), EC 1.1.1.1
   NAD + Isoamyl alcohol ⇌ H+ + NADH + 3-Methylbutanal  (cytosol)
   Genes: HFBJIN_01535 or HFBJIN_08115
   MetaNetX MNXR95720

14. 1-hydroxymethylnaphthalene:NAD+ oxidoreductase (rxn04726_c0), EC 1.1.1.1
   NAD + 1-Naphthalenemethanol ⇌ H+ + NADH + 1-Naphthaldehyde  (cytosol)
   Genes: HFBJIN_01535 or HFBJIN_08115
   KEGG R06917; MetaNetX MNXR110642

15. (2-naphthyl)methanol:NAD+ oxidoreductase (rxn04736_c0), EC 1.1.1.1
   NAD + (2-Naphthyl)methanol ⇌ H+ + NADH + 2-Naphthaldehyde  (cytosol)
   Genes: HFBJIN_01535 or HFBJIN_08115
   KEGG R06927; MetaNetX MNXR110652

16. Trichloroethanol:NAD+ oxidoreductase (rxn04908_c0), EC 1.1.1.1
   H+ + NADH + Chloral hydrate → H2O + NAD + Trichloroethanol  (cytosol)
   Genes: HFBJIN_01535 or HFBJIN_08115
   KEGG R07105; MetaNetX MNXR110813

17. alcophosphamide:NAD+ oxidoreductase (rxn11809_c0), EC 1.1.1.1
   H+ + NADH + Aldophosphamide ⇌ NAD + Alcophosphamide  (cytosol)
   Genes: HFBJIN_01535 or HFBJIN_08115
   KEGG R08281; MetaNetX MNXR111836

18. 2-phenyl-1,3-propanediol monocarbamate:NAD+ oxidoreductase (rxn11834_c0), EC 1.1.1.1
   NAD + 2-Phenyl-1,3-propanediol monocarbamate ⇌ H+ + NADH + 3-Carbamoyl-2-phenylpropionaldehyde  (cytosol)
   Genes: HFBJIN_01535 or HFBJIN_08115
   KEGG R08306; MetaNetX MNXR111858

19. 4-hydroxy-5-phenyltetrahydro-1,3-oxazin-2-one:NAD+ oxidoreductase (rxn11838_c0), EC 1.1.1.1
   NAD + 4-Hydroxy-5-phenyltetrahydro-1,3-oxazin-2-one ⇌ H+ + NADH + 5-Phenyl-1,3-oxazinane-2,4-dione  (cytosol)
   Genes: HFBJIN_01535 or HFBJIN_08115
   KEGG R08310; MetaNetX MNXR111862

20. trans-3-Chloro-2-propene-1-ol:NAD+ oxidoreductase (rxn14054_c0), EC 1.1.1.1
   NAD + trans-3-Chloro-2-propene-1-ol ⇌ H+ + NADH + 3-Chloroallyl aldehyde  (cytosol)
   Genes: HFBJIN_01535 or HFBJIN_08115
   KEGG R05233; MetaNetX MNXR109409

21. cis-3-Chloro-2-propene-1-ol:NAD+ oxidoreductase (rxn14089_c0), EC 1.1.1.1
   NAD + cis-3-Chloro-2-propene-1-ol ⇌ H+ + NADH + cis-3-Chloroallyl aldehyde  (cytosol)
   Genes: HFBJIN_01535 or HFBJIN_08115
   KEGG R05234; MetaNetX MNXR109410